Cardiolipin Biosynthesis CL(a-15:0/16:0/16:0/i-21:0) (SMP0685254)

Organism: Rattus norvegicus
Category: Metabolite Pathway / Metabolic
Propagated by homology from SMP0234897

Description
Cardiolipin (CL) is an important component of the inner mitochondrial membrane where it constitutes about 20% of the total lipid composition. It is essential for the optimal function of numerous enzymes that are involved in mitochondrial energy metabolism (Wikipedia). Cardiolipin biosynthesis occurs mainly in the mitochondria, but there also exists an alternative synthesis route for CDP-diacylglycerol that takes place in the endoplasmic reticulum. This second route may supplement this pathway. All membrane-localized enzymes are coloured dark green in the image. First, dihydroxyacetone phosphate (or glycerone phosphate) from glycolysis is used by the cytosolic enzyme glycerol-3-phosphate dehydrogenase [NAD(+)] to synthesize sn-glycerol 3-phosphate. Second, the mitochondrial outer membrane enzyme glycerol-3-phosphate acyltransferase esterifies an acyl-group to the sn-1 position of sn-glycerol 3-phosphate to form 1-acyl-sn-glycerol 3-phosphate (lysophosphatidic acid or LPA). Third, the enzyme 1-acyl-sn-glycerol-3-phosphate acyltransferase converts LPA into phosphatidic acid (PA or 1,2-diacyl-sn-glycerol 3-phosphate) by esterifying an acyl-group to the sn-2 position of the glycerol backbone. PA is then transferred to the inner mitochondrial membrane to continue cardiolipin synthesis. Fourth, magnesium-dependent phosphatidate cytidylyltransferase catalyzes the conversion of PA into CDP-diacylglycerol. Fifth, CDP-diacylglycerol--glycerol-3-phosphate 3-phosphatidyltransferase synthesizes phosphatidylglycerophosphate (PGP). Sixth, phosphatidylglycerophosphatase and protein-tyrosine phosphatase dephosphorylates PGP to form phosphatidylglycerol (PG). Last, cardiolipin synthase catalyzes the synthesis of cardiolipin by transferring a phosphatidyl group from a second CDP-diacylglycerol to PG. It requires a divalent metal cation cofactor.

References
PMID 15057822, PMID 22673903, PMID 15489334, PMID 15632090